Cardiolipin Biosynthesis CL(15:1(9Z)/16:0/16:1(9Z)/23:1(9Z)) (PW012329)

Organism: Saccharomyces cerevisiae S288C
Source: YMDB

Reactions of these enzymes among the pathway's metabolites
1. PA(15:1(9Z)/16:0) + Hydrogen Ion + Cytidine triphosphate => Pyrophosphate + CDP-DG(15:1(9Z)/16:0); enzyme: Phosphatidate cytidylyltransferase (CDS1), Phosphatidate cytidylyltransferase, mitochondrial (TAM41)
2. CDP-DG(15:1(9Z)/16:0) + Glycerol 3-phosphate => PGP(15:1(9Z)/16:0) + Hydrogen Ion + Cytidine monophosphate; enzyme: CDP-diacylglycerol--glycerol-3-phosphate 3-phosphatidyltransferase (PGS1)
3. PGP(15:1(9Z)/16:0) + Water => Phosphate + PG(15:1(9Z)/16:0); enzyme: Phosphatidylglycerophosphatase GEP4, mitochondrial (GEP4)
4. PG(15:1(9Z)/16:0) + CDP-DG(16:1(9Z)/23:1(9Z)) => Cytidine monophosphate + Hydrogen Ion + CL(15:1(9Z)/16:0/16:1(9Z)/23:1(9Z)); enzyme: Cardiolipin synthase (CRD1)
5. CL(15:1(9Z)/16:0/16:1(9Z)/23:1(9Z)) => 1-MLCL(0:0/16:0/16:0/16:0); enzyme: Cld1p (N1P9W4)
6. 2-MLCL(16:0/16:0/16:0/0:0) => CL(15:1(9Z)/16:0/16:1(9Z)/23:1(9Z)); enzyme: Taz1p (N1NWI7)

Proteins
Probable 1-acyl-sn-glycerol-3-phosphate acyltransferase (SLC1, YDL052C, P33333); Glycerol-3-phosphate O-acyltransferase 1 (GPT1, YBL011W, P32784); Glycerol-3-phosphate O-acyltransferase 2 (GPT2, YKR067W, P36148); Lysophospholipid acyltransferase (ALE1, YOR175C, Q08548); CDP-diacylglycerol--glycerol-3-phosphate 3-phosphatidyltransferase (PGS1, YCL004W, P25578); Phosphatidate cytidylyltransferase (CDS1, YBR029C, P38221); Cardiolipin synthase (CRD1, YDL142C, Q07560); Lipase 5 (TGL5, YOR081C, Q12043); Lipase 4 (TGL4, YKR089C, P36165); Phosphatidylglycerophosphatase GEP4, mitochondrial (GEP4, YHR100C, P38812); Taz1p (N1NWI7); Cld1p (N1P9W4); Mitochondrial distribution and morphology protein 35 (MDM35, YKL053C-A, O60200); Mitochondrial distribution and morphology protein 10 (MDM10, YAL010C, P18409); Maintenance of mitochondrial morphology protein 1 (MMM1, YLL006W, P41800); Mitochondrial distribution and morphology protein 34 (MDM34, YGL219C, P53083); Phosphatidate cytidylyltransferase, mitochondrial (TAM41, YGR046W, P53230); Protein UPS1, mitochondrial (UPS1, YLR193C, Q05776); Lysophosphatidic acid:oleoyl-CoA acyltransferase 1 (LOA1, YPR139C, Q06508); Mitochondrial distribution and morphology protein 12 (MDM12, YOL009C, Q92328)

Metabolites
Coenzyme A; Glycerol 3-phosphate; Pyrophosphate; LPA(16:0/0:0); Cytidine triphosphate; Palmityl-CoA; Dihydroxyacetone phosphate; Cytidine monophosphate; NADPH; NADP; hexadec-2-enoyl-CoA; palmitoyl-CoA; hydron; water; phosphate; PA(16:0/16:1(9Z)); CL(15:1(9Z)/16:0/16:1(9Z)/23:1(9Z)); 1-MLCL(0:0/16:0/16:0/16:0); 2-MLCL(16:0/16:0/16:0/0:0); CDP-DG(15:1(9Z)/16:0); CDP-DG(16:1(9Z)/23:1(9Z)); PA(15:1(9Z)/16:0); PGP(15:1(9Z)/16:0); PG(15:1(9Z)/16:0); Glycerone phosphate